AGORA2 Bradyrhizobium yuanmingense CCBAU 35157: Beta-alanine metabolism
Organism: Bradyrhizobium yuanmingense CCBAU 35157
5 reactions and 7 genes.

1. Aminobutyraldehyde Dehydrogenase, EC 1.2.1.-, 1.2.1.19, 1.2.1.3
   4-Aminobutanal + H2O + NAD+ => 4-Aminobutanoate + 2 H+ + NADH  (cytosol)
   Genes: IC46_RS19635 or IC46_RS28100 or IC46_RS13175 or IC46_RS23075 or IC46_RS01490
   Rhea 19108; KEGG R02549; MetaNetX MNXR95191

2. 4-Aminobutyraldehyde:nad[c]+ oxidoreductase, EC 1.2.1.3
   4-Aminobutanal + H2O + NADP+ <=> 4-Aminobutanoate + 2 H+ + NADPH  (cytosol)
   Genes: IC46_RS28100 or IC46_RS13175 or IC46_RS23075 or IC46_RS19635 or IC46_RS01490
   MetaNetX MNXR14923

3. Aspartate 1-Decarboxylase, EC 4.1.1.11, 4.1.1.15
   L-aspartate + H+ => beta-alanine + CO2  (cytosol)
   Genes: IC46_RS36195
   Rhea 19500; KEGG R00489; MetaNetX MNXR96077

4. B-alanine-pyruvate aminotransferase, EC 2.6.1.18
   beta-alanine + Pyruvate <=> L-alanine + 3-oxopropanoate  (cytosol)
   Genes: IC46_RS26620
   MetaNetX MNXR738

5. Beta-Aminopropion Aldehyde:NAD+ Oxidoreductase
   beta-Aminopropion aldehyde + H2O + NAD+ => beta-alanine + 2 H+ + NADH  (cytosol)
   Genes: IC46_RS01490 or IC46_RS19635 or IC46_RS28100 or IC46_RS23075 or IC46_RS13175
   MetaNetX MNXR95891